Aminoacyl-tRNA biosynthesis in Geobacillus sp. (strain Y412MC10)
Subsystem of Path2Models BMID000000141265, a genome-scale metabolic model of Geobacillus sp. (strain Y412MC10). It holds 27 reactions and 69 genes.
The model assigns no subsystems; reactions are grouped by the KEGG pathway of their KEGG reaction, so a group may be only a fragment of its pathway. Arrows are two-way because the pipeline did not curate directions.

1. selenophosphate:L-seryl-tRNASec selenium transferase (MNXR55909_i), EC 2.9.1.1
   H(+) + phosphate + L-selenocysteinyl-tRNA(Sec) ⇌ selenophosphate + L-seryl-tRNA(Sec)  (intracellular)
   Genes: GYMC10_5787

2. L-serine:tRNASec ligase (AMP-forming) (MNXR60695_i), EC 6.1.1.11
   H(+) + ATP + L-serine + tRNA(Sec) ⇌ diphosphate(3-) + AMP + L-seryl-tRNA(Sec)  (intracellular)
   Genes: GYMC10_0078 or GYMC10_6084 or MetaCyc_GH8K_84_MONOMER or MetaCyc_GH8K_6182_MONOMER

3. L-glutamate:tRNA(Glu) ligase (AMP-forming) (MNXR48752_i), EC 6.1.1.17, 6.1.1.24
   ATP + L-glutamate + tRNA(Glu) ⇌ diphosphate(3-) + AMP + L-glutamyl-tRNA(Glu)  (intracellular)
   Genes: GYMC10_4051 or GYMC10_5772 or MetaCyc_GH8K_5866_MONOMER or MetaCyc_GH8K_4099_MONOMER

4. Glu-tRNA(Gln):L-glutamine amido-ligase(ADP-forming) (MNXR59559_i), EC 6.3.5.7
   H2O + ATP + L-glutamine zwitterion + L-glutamyl-tRNA(Glu) ⇌ 2 H(+) + ADP + L-glutamate + Gln-tRNA(Gln) + phosphate  (intracellular)
   Genes: GYMC10_5522 or GYMC10_5523 or GYMC10_5524 or MetaCyc_GH8K_5599_MONOMER or MetaCyc_GH8K_5601_MONOMER

5. L-Glutamine:tRNA(Gln) ligase (AMP-forming) (MNXR35885_i), EC 6.1.1.18
   H(+) + diphosphate(3-) + AMP + Gln-tRNA(Gln) ⇌ ATP + L-glutamine zwitterion + tRNA(Gln)  (intracellular)
   Genes: GYMC10_5941 or MetaCyc_GH8K_6039_MONOMER or MetaCyc_GH8K_2603_MONOMER

6. Asp-tRNA(Asn):L-glutamine amido-ligase (ADP-forming) (MNXR36000_i), EC 6.3.5.6
   H2O + ATP + L-glutamine zwitterion + L-aspartyl-tRNA(Asn) ⇌ 2 H(+) + ADP + L-glutamate + Asn-tRNA(Asn) + phosphate  (intracellular)
   Genes: GYMC10_5522 or GYMC10_5523 or GYMC10_5524 or MetaCyc_GH8K_5599_MONOMER or MetaCyc_GH8K_5601_MONOMER

7. L-Asparagine:tRNA(Asn) ligase (AMP-forming) (MNXR48605_i), EC 6.1.1.22
   H(+) + diphosphate(3-) + AMP + Asn-tRNA(Asn) ⇌ L-asparagine zwitterion + ATP + tRNA(Asn)  (intracellular)
   Genes: GYMC10_2250 or MetaCyc_GH8K_2297_MONOMER

8. L-Aspartate:tRNAAsp ligase (AMP-forming) (MNXR48604_i), EC 6.1.1.-, 6.1.1.23
   ATP + L-aspartate(1-) + tRNA(Asn) ⇌ diphosphate(3-) + AMP + L-aspartyl-tRNA(Asn)  (intracellular)
   Genes: MetaCyc_GH8K_2297_MONOMER

9. L-Aspartate:tRNA(Asp) ligase (AMP-forming) (MNXR55086_i), EC 6.1.1.12, 6.1.1.23
   ATP + L-aspartate(1-) + tRNA(Asp) ⇌ diphosphate(3-) + AMP + L-aspartyl-tRNA(Asn)  (intracellular)
   Genes: GYMC10_1580 or MetaCyc_GH8K_1622_MONOMER

10. L-Isoleucine:tRNA(Ile) ligase (AMP-forming) (MNXR48610_i), EC 6.1.1.5
   H(+) + diphosphate(3-) + AMP + L-isoleucyl-tRNA(Ile) ⇌ L-isoleucine zwitterion + ATP + tRNA(Ile)  (intracellular)
   Genes: GYMC10_1833 or MetaCyc_GH8K_1876_MONOMER

11. L-Histidine:tRNA(His) ligase (AMP-forming) (MNXR48609_i), EC 6.1.1.21
   H(+) + diphosphate(3-) + AMP + L-histidyl-tRNA(His) ⇌ L-histidine zwitterion + ATP + tRNA(His)  (intracellular)
   Genes: GYMC10_1579 or GYMC10_3637 or MetaCyc_GH8K_165_MONOMER or MetaCyc_GH8K_1621_MONOMER or MetaCyc_GH8K_3684_MONOMER

12. L-Phenylalanine:tRNA(Ala) ligase (AMP-forming) (MNXR48614_i), EC 6.1.1.20
   H(+) + diphosphate(3-) + AMP + L-phenylalanyl-tRNA(Phe) ⇌ ATP + tRNA(Phe) + L-phenylalanine  (intracellular)
   Genes: GYMC10_5128 or GYMC10_5129 or MetaCyc_GH8K_5179_MONOMER or MetaCyc_GH8K_5180_MONOMER

13. L-Arginine:tRNA(Arg) ligase (AMP-forming) (MNXR48603_i), EC 6.1.1.19
   2 H(+) + diphosphate(3-) + AMP + Arg-tRNA(Arg) ⇌ ATP + L-argininium(1+) + tRNA(Arg)  (intracellular)
   Genes: GYMC10_0121 or GYMC10_1501 or MetaCyc_GH8K_128_MONOMER or MetaCyc_GH8K_1528_MONOMER

14. L-Cysteine:tRNA(Cys) ligase (AMP-forming) (MNXR55176_i), EC 6.1.1.16
   H(+) + ATP + L-cysteine zwitterion + tRNA(Cys) ⇌ diphosphate(3-) + AMP + L-cysteinyl-tRNA(Cys)  (intracellular)
   Genes: GYMC10_5770 or MetaCyc_GH8K_5864_MONOMER

15. glycine:tRNA(Gly) ligase (AMP-forming) (MNXR48608_i), EC 6.1.1.14
   H(+) + diphosphate(3-) + AMP + glycyl-tRNA(Gly) ⇌ glycine + ATP + tRNA(Gly)  (intracellular)
   Genes: GYMC10_1770 or GYMC10_1771 or MetaCyc_GH8K_1812_MONOMER or MetaCyc_GH8K_1813_MONOMER

16. L-Serine:tRNA(Ser) ligase (AMP-forming) (MNXR48615_i), EC 6.1.1.11
   H(+) + diphosphate(3-) + AMP + L-seryl-tRNA(Ser) ⇌ ATP + L-serine + tRNA(Ser)  (intracellular)
   Genes: GYMC10_0078 or GYMC10_6084 or MetaCyc_GH8K_84_MONOMER or MetaCyc_GH8K_6182_MONOMER

17. L-Methionine:tRNAMet ligase (AMP-forming) (MNXR48613_i), EC 6.1.1.10
   H(+) + diphosphate(3-) + AMP + Met-tRNA(Met) ⇌ ATP + L-methionine zwitterion + tRNA(Met)  (intracellular)
   Genes: GYMC10_0233 or GYMC10_2075 or MetaCyc_GH8K_255_MONOMER or MetaCyc_GH8K_2122_MONOMER

18. L-Valine:tRNAVal ligase (AMP-forming) (MNXR50045_i), EC 6.1.1.9
   H(+) + diphosphate(3-) + AMP + L-valyl-tRNA(Val) ⇌ L-valine zwitterion + ATP + tRNA(Val)  (intracellular)
   Genes: GYMC10_1525 or MetaCyc_GH8K_1553_MONOMER

19. L-Alanine:tRNA(Ala) ligase (AMP-forming) (MNXR39686_i), EC 6.1.1.7
   H(+) + diphosphate(3-) + AMP + Ala-tRNA(Ala) ⇌ ATP + L-alanine zwitterion + tRNA(Ala)  (intracellular)
   Genes: GYMC10_1594 or MetaCyc_GH8K_1636_MONOMER

20. L-Lysine:tRNALys ligase (AMP-forming) (MNXR55679_i), EC 6.1.1.6
   H(+) + ATP + L-lysinium(1+) + MNXM95609 ⇌ diphosphate(3-) + AMP + L-lysyl-tRNA(Lys)  (intracellular)
   Genes: GYMC10_0073 or MetaCyc_GH8K_76_MONOMER

21. L-Leucine:tRNA(Leu) ligase (AMP-forming) (MNXR48611_i), EC 6.1.1.4
   H(+) + diphosphate(3-) + AMP + Leu-tRNA(Leu) ⇌ L-leucine zwitterion + ATP + tRNA(Leu)  (intracellular)
   Genes: GYMC10_1721 or MetaCyc_GH8K_1763_MONOMER

22. L-Threonine:tRNA(Thr) ligase (AMP-forming) (MNXR48616_i), EC 6.1.1.3
   H(+) + diphosphate(3-) + AMP + L-threonyl-tRNA(Thr) ⇌ L-threonine zwitterion + ATP + tRNA(Thr)  (intracellular)
   Genes: GYMC10_2633 or GYMC10_5099 or MetaCyc_GH8K_2680_MONOMER or MetaCyc_GH8K_5150_MONOMER

23. L-Tryptophan -tRNA(Trp) ligase (AMP-forming) (MNXR48617_i), EC 6.1.1.2
   H(+) + diphosphate(3-) + AMP + L-tryptophyl-tRNA(Trp) ⇌ ATP + tRNA(Trp) + L-tryptophan zwitterion  (intracellular)
   Genes: GYMC10_5483 or GYMC10_6145 or MetaCyc_GH8K_5542_MONOMER or MetaCyc_GH8K_6243_MONOMER

24. L-Tyrosine:tRNA(Tyr) ligase (AMP-forming) (MNXR39679_i), EC 6.1.1.1
   H(+) + diphosphate(3-) + AMP + L-tyrosyl-tRNA(Tyr) ⇌ ATP + L-tyrosine zwitterion + tRNA(Tyr)  (intracellular)
   Genes: GYMC10_4777 or MetaCyc_GH8K_4827_MONOMER

25. L-proline:tRNA(Pro) ligase (AMP-forming) (MNXR39691_i), EC 6.1.1.15
   H(+) + diphosphate(3-) + AMP + L-prolyl-tRNA(Pro) ⇌ L-proline + ATP + tRNA(Pro)  (intracellular)
   Genes: GYMC10_1485 or GYMC10_4149 or MetaCyc_GH8K_1511_MONOMER or MetaCyc_GH8K_4197_MONOMER

26. L-Glutamate:tRNA(Gln) ligase (AMP-forming) (MNXR59509_i), EC 6.1.1.24
   H(+) + ATP + tRNA(Gln) + L-glutamate ⇌ diphosphate(3-) + AMP + L-glutamyl-tRNA(Glu)  (intracellular)
   Genes: GYMC10_5772 or MetaCyc_GH8K_5866_MONOMER

27. 10-Formyltetrahydrofolate:L-methionyl-tRNA N-formyltransferase (MNXR55425_i), EC 2.1.2.9
   (6S)-5,6,7,8-tetrahydrofolate + N-formylmethionyl-tRNA(fMet) ⇌ 10-formyltetrahydrofolate(2-) + Met-tRNA(Met)  (intracellular)
   Genes: GYMC10_1951

Genes: GYMC10_5787, GYMC10_1951, GYMC10_4051, GYMC10_5772, MetaCyc_GH8K_5866_MONOMER, MetaCyc_GH8K_4099_MONOMER, GYMC10_1833, MetaCyc_GH8K_1876_MONOMER, GYMC10_2250, MetaCyc_GH8K_2297_MONOMER, GYMC10_1579, GYMC10_3637, MetaCyc_GH8K_165_MONOMER, MetaCyc_GH8K_1621_MONOMER, MetaCyc_GH8K_3684_MONOMER, GYMC10_5128, GYMC10_5129, MetaCyc_GH8K_5179_MONOMER, MetaCyc_GH8K_5180_MONOMER, GYMC10_0121, GYMC10_1501, MetaCyc_GH8K_128_MONOMER, MetaCyc_GH8K_1528_MONOMER, GYMC10_5941, MetaCyc_GH8K_6039_MONOMER, MetaCyc_GH8K_2603_MONOMER, GYMC10_5770, MetaCyc_GH8K_5864_MONOMER, GYMC10_1770, GYMC10_1771, MetaCyc_GH8K_1812_MONOMER, MetaCyc_GH8K_1813_MONOMER, GYMC10_1580, MetaCyc_GH8K_1622_MONOMER, GYMC10_0078, GYMC10_6084, MetaCyc_GH8K_84_MONOMER, MetaCyc_GH8K_6182_MONOMER, GYMC10_0233, GYMC10_2075, MetaCyc_GH8K_255_MONOMER, MetaCyc_GH8K_2122_MONOMER, GYMC10_1525, MetaCyc_GH8K_1553_MONOMER, GYMC10_1594, MetaCyc_GH8K_1636_MONOMER, GYMC10_0073, MetaCyc_GH8K_76_MONOMER, GYMC10_1721, MetaCyc_GH8K_1763_MONOMER, GYMC10_2633, GYMC10_5099, MetaCyc_GH8K_2680_MONOMER, MetaCyc_GH8K_5150_MONOMER, GYMC10_5483, GYMC10_6145, MetaCyc_GH8K_5542_MONOMER, MetaCyc_GH8K_6243_MONOMER, GYMC10_4777, MetaCyc_GH8K_4827_MONOMER, GYMC10_1485, GYMC10_4149, MetaCyc_GH8K_1511_MONOMER, MetaCyc_GH8K_4197_MONOMER, GYMC10_5522, GYMC10_5523, GYMC10_5524, MetaCyc_GH8K_5599_MONOMER, MetaCyc_GH8K_5601_MONOMER